A KEGG organism pathway
Organism: Gardnerella vaginalis 409-05 (Prokaryotes > Bacteria > Actinomycetota > Gardnerella)
Derived from the reference map by orthology, which does not show that the pathway is active here.
Only part of this genome's gene assignments is listed here.

## Reactions
- D-Ribose 5-phosphate + D-Glyceraldehyde 3-phosphate + L-Glutamine => Pyridoxal phosphate. D-Ribose 5-phosphate + D-Glyceraldehyde 3-phosphate + L-Glutamine <=> Pyridoxal phosphate + L-Glutamate + 3 H2O + Orthophosphate (R10089, EC 4.3.3.6). Catalysed by pyridoxal 5'-phosphate synthase pdxS subunit: HMPREF0424_1059; pyridoxal 5'-phosphate synthase pdxT subunit: pdxT (HMPREF0424_1060).
- O-Phospho-4-hydroxy-L-threonine => 4-Hydroxy-L-threonine. O-Phospho-4-hydroxy-L-threonine + H2O <=> 4-Hydroxy-L-threonine + Orthophosphate (R05086, EC 4.2.3.1). Catalysed by threonine synthase: thrC (HMPREF0424_1019).

This pathway is Vitamin B6 metabolism - Gardnerella vaginalis 409-05.
KEGG pathway gva00750
Class: Metabolism > Metabolism of cofactors and vitamins

## Modules complete in this genome
- Pyridoxal phosphate biosynthesis, R5P + glyceraldehyde-3P + glutamine => pyridoxal-P (M00916)
